One subsystem of Generated by homology with MetaCyc database (JunGeng/Microbiota-D3), a genome-scale metabolic model of Streptococcus salivarius: 3 reactions and 3 genes.

- 5-phospho-beta-D-ribosylamine + ATP + glycine => N1-(5-phospho-beta-D-ribosyl)glycinamide + ADP + H+ + phosphate in the system. phosphoribosylaminemdashglycine ligase;phosphoribosylglycinamidine synthetase;phosphoribosylglycinamide ligase (EC 6.3.4.13), encoded by WP_038674992.1.
- 2-(formamido)-N1-(5-phospho-beta-D-ribosyl)acetamidine + ATP => 5-amino-1-(5-phospho-beta-D-ribosyl)imidazole + ADP + H+ + phosphate in the system. phosphoribosylformylglycinamidine cyclo-ligase;phosphoribosylformylglycinamide cyclo-ligase;phosphoribosylaminoimidazole synthetase (EC 6.3.3.1), encoded by WP_013989890.1.
- 5-phospho-beta-D-ribosylamine + L-glutamate + diphosphate <=> L-glutamine + 5-phospho-alpha-D-ribose 1-diphosphate + H2O in the system. amidophosphoribosyltransferase;phosphoribosylpyrophosphate amidotransferase (EC 2.4.2.14), encoded by WP_038674987.1.

Genes: WP_038674992.1, WP_013989890.1, WP_038674987.1

Subsystem: 5-aminoimidazole ribonucleotide biosynthesis II